ophiobolin F biosynthesis in Chlamydomonas reinhardtii
Subsystem of Chlamydomonas_reinhardtii_SEED_model (dengxiao01/model_contorl), a genome-scale metabolic model of Chlamydomonas reinhardtii. It holds 3 reactions and 2 genes.
The model file names no subsystems; reactions are grouped by the subsystem or pathway that their identifiers have in BiGG, VMH, KEGG or MetaCyc, so a group may be only a fragment of its pathway.

- Isopentenyldiphosphate + Geranylgeranyl diphosphate → PPi + H+ + pendp in the stroma_0. geranylgeranyl diphosphate isopentenyl diphosphate transtransferase d0 (EC 2.5.1.81), encoded by Cre12.g511700.t1.2 or Cre13.g565650.t1.2.
- Isopentenyldiphosphate + Geranylgeranyl diphosphate → PPi + H+ + pendp in the mitochondria_0. geranylgeranyl diphosphate isopentenyl diphosphate transtransferase m0 (EC 2.5.1.81), encoded by Cre12.g511700.t1.2 or Cre13.g565650.t1.2.
- Isopentenyldiphosphate + Geranylgeranyl diphosphate → PPi + H+ + pendp in the endoplasmic_Reticulum_0. geranylgeranyl diphosphate isopentenyl diphosphate transtransferase r0 (EC 2.5.1.81), encoded by Cre12.g511700.t1.2 or Cre13.g565650.t1.2.